One subsystem of AGORA2 Helicobacter pylori GAM100Ai, a genome-scale metabolic model of Helicobacter pylori GAM100Ai, version 2.01: 31 reactions and 21 genes.
Reactions are grouped by the subsystem they have in other AGORA2 strains.

reaction | equation | compartment | EC | gene rule | PMID
3-deoxy-D-manno-octulosonic-acid 8-phosphate synthease, reversible | D-Arabinose 5-phosphate + H2O + Phosphoenolpyruvate ⇌ 3-Deoxy-D-manno-octulosonate 8-phosphate + phosphate | cytoplasm | 2.5.1.55 | HMPREF1391_RS08705 | -
3-deoxy-manno-octulosonate-8-phosphatase | H2O + 3-Deoxy-D-manno-octulosonate 8-phosphate → 3-Deoxy-D-manno-2-octulosonate + phosphate | cytoplasm | 3.1.3.45 | HMPREF1391_RS08600 | -
3-deoxy-manno-octulosonate cytidylyltransferase | CTP + 3-Deoxy-D-manno-2-octulosonate → CMP-3-deoxy-D-manno-octulosonate + Diphosphate | cytoplasm | 2.7.7.38 | HMPREF1391_RS07820 or WP_002206393.1 or WP_000656951.1 or HMPREF1391_RS07740 | -
3-deoxy-D-manno-octulosonic acid transferase | CMP-3-deoxy-D-manno-octulosonate + KDO-lipid IV(A) ⇌ CMP + H+ + KDO(2)-lipid IV(A) | cytoplasm | 2.4.99.13 | - | -
Endotoxin Synthesis (lauroyl transferase) | Dodecanoyl-ACP (n-C12:0ACP) + KDO(2)-lipid IV(A) → acyl carrier protein + KDO(2)-lipid IV(A) with laurate | cytoplasm | 2.3.1.- | WP_025449410.1 or HMPREF1391_RS08070 | -
Endotoxin Synthesis (myristoyl transferase) | KDO(2)-lipid IV(A) with laurate + Myristoyl-ACP (n-C14:0ACP) → acyl carrier protein + KDO(2)-lipid (A) | cytoplasm | 2.3.1.- | - | -
heptosyltransferase I (LPS core synthesis) | ADP-L-glycero-D-manno-heptose + KDO(2)-lipid (A) → ADP + H+ + heptosyl-kdo2-lipidA | cytoplasm | 2.4.1.- | WP_002206425.1 or HMPREF1391_RS08065 | -
heptosyltransferase II (LPS core synthesis) | ADP-L-glycero-D-manno-heptose + heptosyl-kdo2-lipidA → ADP + H+ + heptosyl-heptosyl-kdo2-lipidA | cytoplasm | 2.4.1.- | HMPREF1391_RS09510 or HMPREF1391_RS06105 | -
LPS heptose kinase I (LPS core synthesis) | ATP + heptosyl-heptosyl-kdo2-lipidA → ADP + H+ + phospho-heptosyl-heptosyl-kdo2-lipidA | cytoplasm | 2.7.1.166 | - | -
heptosyltransferase III (LPS core synthesis) | ADP-L-glycero-D-manno-heptose + phospho-heptosyl-heptosyl-kdo2-lipidA → ADP + H+ + heptosyl-phospho-heptosyl-heptosyl-kdo2-lipidA | cytoplasm | 2.4.1.- | - | -
LPS heptose kinase II (LPS core synthesis) | ATP + heptosyl-phospho-heptosyl-heptosyl-kdo2-lipidA → ADP + H+ + phospho-heptosyl-phospho-heptosyl-heptosyl-kdo2-lipidA | cytoplasm | 2.7.1.167 | - | -
3-deoxy-D-manno-octulosonic acid transferase III (LPS core biosynthesis) | CMP-3-deoxy-D-manno-octulosonate + phospho-heptosyl-phospho-heptosyl-heptosyl-kdo2-lipidA → CMP + H+ + kdo-phospho-heptosyl-phospho-heptosyl-heptosyl-kdo2-lipidA | cytoplasm | 2.4.99.12 | - | -
rhamnosyltransferase I (LPS core biosynthesis) | dTDP-L-rhamnose + kdo-phospho-heptosyl-phospho-heptosyl-heptosyl-kdo2-lipidA → dTDP + H+ + inner core oligosaccharide lipid A (E coli) | cytoplasm | 2.4.1.- | - | -
glucosyltransferase I (LPS core synthesis) | inner core oligosaccharide lipid A (E coli) + UDPglucose → glucosyl-inner core oligosaccharide lipid A + H+ + UDP | cytoplasm | 2.4.1.- | - | -
galactosyltransferase I (LPS core synthesis) | glucosyl-inner core oligosaccharide lipid A + UDPglucose → galactosyl-glucosyl-inner core oligosaccharide lipid A + H+ + UDP | cytoplasm | 2.4.1.- | - | -
glucosyltransferase II (LPS core synthesis) | galactosyl-glucosyl-inner core oligosaccharide lipid A + UDPglucose → glucosyl-galactosyl-glucosyl-inner core oligosaccharide lipid A + H+ + UDP | cytoplasm | 2.4.1.- | - | -
glucosyltransferase III (LPS core synthesis) | glucosyl-galactosyl-glucosyl-inner core oligosaccharide lipid A + UDPglucose → glucosyl-glucosyl-galactosyl-glucosyl-inner core oligosaccharide lipid A + H+ + UDP | cytoplasm | 2.4.1.- | - | -
heptosyltransferase IV (LPS core synthesis) | ADP-L-glycero-D-manno-heptose + glucosyl-glucosyl-galactosyl-glucosyl-inner core oligosaccharide lipid A → ADP + core oligosaccharide lipid A + H+ | cytoplasm | 2.4.1.56 | - | -
3-deoxy-D-manno-octulosonic acid transferase | CMP-3-deoxy-D-manno-octulosonate + 2,3,23-Tetrakis(beta-hydroxymyristoyl)-D-glucosaminyl-1,6-beta-D-glucosamine 1,4-bisphosphate → CMP + H+ + KDO-lipid IV(A) | cytoplasm | 2.4.99.12 | - | -
3-Deoxy-D-manno-octulosonate synthase | D-Arabinose + Pyruvate → 3-Deoxy-D-manno-2-octulosonate | cytoplasm | 4.1.2.23 | - | -
sedoheptulose 7-phosphate isomerase (reversible) | Sedoheptulose 7-phosphate ⇌ D-Glycero-D-manno-heptose 7-phosphate | cytoplasm | 5.3.1.- | - | -
D-glycero-D-manno-heptose 7-phosphate kinase | ATP + D-Glycero-D-manno-heptose 7-phosphate → ADP + D-Glycero-D-manno-heptose 1,7-bisphosphate + H+ | cytoplasm | 2.7.1.167, 2.7.7.70 | - | -
D-glycero-D-manno-heptose 1,7-bisphosphate phosphatase | D-Glycero-D-manno-heptose 1,7-bisphosphate + H2O → D-Glycero-D-manno-heptose 1-phosphate + phosphate | cytoplasm | 3.1.3.82, 3.1.3.83 | HMPREF1391_RS07010 | -
D-glycero-D-manno-hepose 1-phosphate adenyltransferase | ATP + D-Glycero-D-manno-heptose 1-phosphate + H+ → ADP-D-glycero-D-manno-heptose + Diphosphate | cytoplasm | 2.7.1.167, 2.7.7.70 | - | -
ADP-D-glycero-D-manno-heptose epimerase | ADP-D-glycero-D-manno-heptose → ADP-L-glycero-D-manno-heptose | cytoplasm | 5.1.3.20 | HMPREF1391_RS07015 | -
dTDP-4-dehydrorhamnose reductase, reversible | dTDP-4-dehydro-6-deoxy-L-mannose(2-) + H+ + NADPH ⇌ dTDP-L-rhamnose + NADP+ | cytoplasm | 1.1.1.133 | - | -
UDP-3-O-acetylglucosamine deacetylase | H2O + UDP-3-O-(3-hydroxytetradecanoyl)-N-acetylglucosamine → Acetate + UDP-3-O-(3-hydroxytetradecanoyl)-D-glucosamine | cytoplasm | 3.5.1.108 | HMPREF1391_RS03415 or WP_001917868.1 | -
UDP-3-O-(3-hydroxymyristoyl)glucosamine acyltransferase | (R)-3-Hydroxytetradecanoyl-[acyl-carrier protein] + UDP-3-O-(3-hydroxytetradecanoyl)-D-glucosamine → acyl carrier protein + H+ + UDP-2,3-bis(3-hydroxytetradecanoyl)glucosamine | cytoplasm | 2.3.1.191 | HMPREF1391_RS07635 | -
Lipid A disaccaride synthase | 2,3-Bis(3-hydroxytetradecanoyl)-beta-D-glucosaminyl 1-phosphate + UDP-2,3-bis(3-hydroxytetradecanoyl)glucosamine → H+ + Lipid A Disaccharide + UDP | cytoplasm | 2.4.1.182 | HMPREF1391_RS06975 or WP_001918502.1 | -
Tetraacyldisaccharide 4kinase | ATP + Lipid A Disaccharide → ADP + H+ + 2,3,23-Tetrakis(beta-hydroxymyristoyl)-D-glucosaminyl-1,6-beta-D-glucosamine 1,4-bisphosphate | cytoplasm | 2.7.1.130 | HMPREF1391_RS03730 or WP_001917925.1 | -
UDP-sugar hydrolase | H2O + UDP-2,3-bis(3-hydroxytetradecanoyl)glucosamine → 2 H+ + 2,3-Bis(3-hydroxytetradecanoyl)-beta-D-glucosaminyl 1-phosphate + UMP | cytoplasm | 3.6.1.45 | - | -

Subsystem: Lipopolysaccharide biosynthesis